One subsystem of GECKO model of The Consensus Genome-Scale Metabolic Model of Yeast (SchubertP/DeleteriousGenes), a genome-scale metabolic model of Saccharomyces cerevisiae S288C: 50 reactions.

reaction | equation | compartment | EC | gene rule | PMID
acetyl-CoA transport | acetyl-CoA [cytoplasm] <-> acetyl-CoA [nucleus] | several | - | - | -
(R)-acetoin transport | (R)-acetoin [cytoplasm] + H+ [cytoplasm] <-> H+ [nucleus] + (R)-acetoin [nucleus] | several | - | - | -
ADP-ribose transport | ADP-ribose [cytoplasm] <-> ADP-ribose [nucleus] | several | - | - | -
S-adenosyl-L-methionine transport | S-adenosyl-L-methionine [cytoplasm] <-> S-adenosyl-L-methionine [nucleus] | several | - | - | -
AMP transport | AMP [nucleus] <-> AMP [cytoplasm] | several | - | - | -
ATP diffusion | ATP [cytoplasm] <-> ATP [nucleus] | several | - | - | -
CDP transport | CDP [cytoplasm] <-> CDP [nucleus] | several | - | - | -
CO2 transport | CO2 [nucleus] <-> CO2 [cytoplasm] | several | - | - | -
coenzyme A transport | CoA [cytoplasm] <-> CoA [nucleus] | several | - | - | -
dADP transport | dADP [cytoplasm] <-> dADP [nucleus] | several | - | - | -
dCDP transport | dCDP [cytoplasm] <-> dCDP [nucleus] | several | - | - | -
dGDP transport | dGDP [cytoplasm] <-> dGDP [nucleus] | several | - | - | -
deamino-NAD+ diffusion | deamido-NAD(+) [cytoplasm] <-> deamido-NAD(+) [nucleus] | several | - | - | -
dUDP diffusion | dUDP [cytoplasm] <-> dUDP [nucleus] | several | - | - | -
dUMP transport | dUMP [cytoplasm] <-> dUMP [nucleus] | several | - | - | -
GDP transport | GDP [cytoplasm] <-> GDP [nucleus] | several | - | - | -
hydrogen peroxide transport | hydrogen peroxide [cytoplasm] <-> hydrogen peroxide [nucleus] | several | - | - | -
water diffusion | H2O [cytoplasm] <-> H2O [nucleus] | several | - | - | -
bicarbonate transport | bicarbonate [cytoplasm] <-> bicarbonate [nucleus] | several | - | - | -
H+ diffusion | H+ [cytoplasm] <-> H+ [nucleus] | several | - | - | -
inositol hexakisphosphate transport | myo-inositol hexakisphosphate [cytoplasm] <-> myo-inositol hexakisphosphate [nucleus] | several | - | - | -
NMN transport | NMN [cytoplasm] <-> NMN [nucleus] | several | - | - | -
UDP transport | UDP [cytoplasm] <-> UDP [nucleus] | several | - | - | -
UMP transport | UMP [cytoplasm] <-> UMP [nucleus] | several | - | - | -
1D-myo-inositol 1,3,4,5,6-pentakisphosphate diffusion | myo-inositol 1,3,4,5,6-pentakisphosphate [cytoplasm] <-> myo-inositol 1,3,4,5,6-pentakisphosphate [nucleus] | several | - | - | -
nicotinamide diffusion | nicotinamide [cytoplasm] <-> nicotinamide [nucleus] | several | - | - | -
polyphosphate transport, c-n | H+ [cytoplasm] + polyphosphate [cytoplasm] <-> H+ [nucleus] + polyphosphate [nucleus] | several | - | - | -
acetate transport | acetate [cytoplasm] <-> acetate [nucleus] | several | - | - | -
ADP transport | ADP [cytoplasm] <-> ADP [nucleus] | several | - | - | -
2-oxoglutarate transport | 2-oxoglutarate [cytoplasm] <-> 2-oxoglutarate [nucleus] | several | - | - | -
diglyceride (1-16:0, 2-16:1) transport, nucleus-cytoplasm | diglyceride (1-16:0, 2-16:1) [nucleus] <-> diglyceride (1-16:0, 2-16:1) [cytoplasm] | several | - | - | -
diglyceride (1-16:0, 2-18:1) transport, nucleus-cytoplasm | diglyceride (1-16:0, 2-18:1) [nucleus] <-> diglyceride (1-16:0, 2-18:1) [cytoplasm] | several | - | - | -
diglyceride (1-16:1, 2-16:1) transport, nucleus-cytoplasm | diglyceride (1-16:1, 2-16:1) [nucleus] <-> diglyceride (1-16:1, 2-16:1) [cytoplasm] | several | - | - | -
diglyceride (1-16:1, 2-18:1) transport, nucleus-cytoplasm | diglyceride (1-16:1, 2-18:1) [nucleus] <-> diglyceride (1-16:1, 2-18:1) [cytoplasm] | several | - | - | -
diglyceride (1-18:0, 2-16:1) transport, nucleus-cytoplasm | diglyceride (1-18:0, 2-16:1) [nucleus] <-> diglyceride (1-18:0, 2-16:1) [cytoplasm] | several | - | - | -
diglyceride (1-18:0, 2-18:1) transport, nucleus-cytoplasm | diglyceride (1-18:0, 2-18:1) [nucleus] <-> diglyceride (1-18:0, 2-18:1) [cytoplasm] | several | - | - | -
diglyceride (1-18:1, 2-16:1) transport, nucleus-cytoplasm | diglyceride (1-18:1, 2-16:1) [nucleus] <-> diglyceride (1-18:1, 2-16:1) [cytoplasm] | several | - | - | -
diglyceride (1-18:1, 2-18:1) transport, nucleus-cytoplasm | diglyceride (1-18:1, 2-18:1) [nucleus] <-> diglyceride (1-18:1, 2-18:1) [cytoplasm] | several | - | - | -
L-glutamine transport | L-glutamine [cytoplasm] <-> L-glutamine [nucleus] | several | - | - | -
L-glutamate transport | L-glutamate [cytoplasm] <-> L-glutamate [nucleus] | several | - | - | -
1-phosphatidyl-1D-myo-inositol 4,5-bisphosphate (1-16:0, 2-16:1) transport, nucleus-cytoplasm | 1-phosphatidyl-1D-myo-inositol 4,5-bisphosphate (1-16:0, 2-16:1) [cytoplasm] -> 1-phosphatidyl-1D-myo-inositol 4,5-bisphosphate (1-16:0, 2-16:1) [nucleus] | several | - | - | -
1-phosphatidyl-1D-myo-inositol 4,5-bisphosphate (1-16:0, 2-18:1) transport, nucleus-cytoplasm | 1-phosphatidyl-1D-myo-inositol 4,5-bisphosphate (1-16:0, 2-18:1) [cytoplasm] -> 1-phosphatidyl-1D-myo-inositol 4,5-bisphosphate (1-16:0, 2-18:1) [nucleus] | several | - | - | -
1-phosphatidyl-1D-myo-inositol 4,5-bisphosphate (1-16:1, 2-16:1) transport, nucleus-cytoplasm | 1-phosphatidyl-1D-myo-inositol 4,5-bisphosphate (1-16:1, 2-16:1) [cytoplasm] -> 1-phosphatidyl-1D-myo-inositol 4,5-bisphosphate (1-16:1, 2-16:1) [nucleus] | several | - | - | -
1-phosphatidyl-1D-myo-inositol 4,5-bisphosphate (1-16:1, 2-18:1) transport, nucleus-cytoplasm | 1-phosphatidyl-1D-myo-inositol 4,5-bisphosphate (1-16:1, 2-18:1) [cytoplasm] -> 1-phosphatidyl-1D-myo-inositol 4,5-bisphosphate (1-16:1, 2-18:1) [nucleus] | several | - | - | -
1-phosphatidyl-1D-myo-inositol 4,5-bisphosphate (1-18:0, 2-16:1) transport, nucleus-cytoplasm | 1-phosphatidyl-1D-myo-inositol 4,5-bisphosphate (1-18:0, 2-16:1) [cytoplasm] -> 1-phosphatidyl-1D-myo-inositol 4,5-bisphosphate (1-18:0, 2-16:1) [nucleus] | several | - | - | -
1-phosphatidyl-1D-myo-inositol 4,5-bisphosphate (1-18:0, 2-18:1) transport, nucleus-cytoplasm | 1-phosphatidyl-1D-myo-inositol 4,5-bisphosphate (1-18:0, 2-18:1) [cytoplasm] -> 1-phosphatidyl-1D-myo-inositol 4,5-bisphosphate (1-18:0, 2-18:1) [nucleus] | several | - | - | -
1-phosphatidyl-1D-myo-inositol 4,5-bisphosphate (1-18:1, 2-16:1) transport, nucleus-cytoplasm | 1-phosphatidyl-1D-myo-inositol 4,5-bisphosphate (1-18:1, 2-16:1) [cytoplasm] -> 1-phosphatidyl-1D-myo-inositol 4,5-bisphosphate (1-18:1, 2-16:1) [nucleus] | several | - | - | -
1-phosphatidyl-1D-myo-inositol 4,5-bisphosphate (1-18:1, 2-18:1) transport, nucleus-cytoplasm | 1-phosphatidyl-1D-myo-inositol 4,5-bisphosphate (1-18:1, 2-18:1) [cytoplasm] -> 1-phosphatidyl-1D-myo-inositol 4,5-bisphosphate (1-18:1, 2-18:1) [nucleus] | several | - | - | -
TRX1 disulphide transport | TRX1 disulphide [cytoplasm] <-> TRX1 disulphide [nucleus] | several | - | - | -
reduced thioredoxin transport | TRX1 [cytoplasm] <-> TRX1 [nucleus] | several | - | - | -

Subsystem: Transport [c, n]